AGORA 1.03 Bifidobacterium animalis lactis Bi-07: Reactions with no subsystem
Organism: Bifidobacterium animalis lactis Bi-07
3 reactions and 9 genes.

reaction | equation | compartment | EC | gene rule | PMID
ATPS4: ATP synthase (four protons for one ATP) | ADP [cytosol] + 4 H+ [extracellular space] + phosphate [cytosol] → ATP [cytosol] + H2O [cytosol] + 3 H+ [cytosol] | several | - | 742729.5.peg.1439 and 742729.5.peg.1437 and 742729.5.peg.1438 and 742729.5.peg.1434 and 742729.5.peg.1435 and 742729.5.peg.1436 and 742729.5.peg.1440 and 742729.5.peg.1433 | -
FRDOr: ferredoxin oxidoreductase | Reduced ferredoxin + NADP+ ⇌ Oxidized ferredoxin + H+ + NADPH | cytosol | - | 742729.5.peg.96 | -
biomass345 | 0.0030965 10-Formyltetrahydrofolate + 0.0030965 2-Demethylmenaquinone 8 + 0.0030965 5-Methyltetrahydrofolate + 0.0030965 acyl carrier protein + 0.025011 Peptidoglycan polymer (n subunits) + 0.0030965 Adenosylcobalamin + 0.42793 L-alanine + 0.0030965 S-Adenosyl-L-methionine + 0.2467 L-argininium(1+) + 0.20083 L-asparagine + 0.20083 L-aspartate(1-) + 40.1102 ATP + 0.0030965 calcium(2+) + 0.0030965 Chloride + 0.010648 cardiolipin (tetraoctadecanoyl, n-C18:0) + 0.010648 cardiolipin (14-methyl-hexadecanoyl, anteiso-C17) + 0.010648 cardiolipin (15-methyl-hexadecanoyl, iso-C17) + 0.0030965 CoA + 0.0030965 Co2+ + 0.025011 core oligosaccharide lipid A + 0.084104 CTP + 0.0030965 Cu2+ + 0.076146 L-cysteine + 0.016021 dATP + 0.016021 dCTP + 0.016021 dGTP + DNA replication + 0.016021 dTTP + 0.0030965 FAD + 0.0030965 Fe2+ + 0.0030965 Fe3+ + 0.21909 L-glutamine + 0.21909 L-glutamate(1-) + 0.50987 Glycine + 0.0030965 Reduced glutathione + 0.13541 GTP + 35.5403 H2O + 0.079264 L-histidine + 0.2418 L-isoleucine + 0.0030965 potassium + 0.37539 L-leucine + 0.28544 L-lysinium(1+) + 0.1278 L-methionine + 0.0030965 magnesium + 0.0030965 Mn2+ + 0.0030965 Menaquinone 8 + 0.0030965 NAD+ + 0.0030965 NADP+ + 0.010648 phosphatidylethanolamine (dioctadecanoyl, n-C18:0) + 0.010648 Phosphatidylethanolamine (14-methyl-hexadecanoyl, anteiso-C17) + 0.010648 Phosphatidylethanolamine (15-methyl-hexadecanoyl, iso-C17) + 0.010648 Phosphatidylglycerol (dioctadecanoyl, n-C18:0) + 0.010648 Phosphatidylglycerol (14-methyl-hexadecanoyl, anteiso-C17) + 0.010648 Phosphatidylglycerol (15-methyl-hexadecanoyl, iso-C17) + 0.15452 L-phenylalanine + 0.0030965 Protoheme + 0.18435 L-proline + Protein biosynthesis + 0.0030965 Putrescine + 0.0030965 Pyridoxal 5-phosphate + 0.0030965 Ubiquinone-8 + 0.0030965 Riboflavin + RNA transcription + 0.17946 L-serine + 0.0030965 Siroheme + 0.0030965 sulfate + 0.0030965 Spermidine + 0.0030965 5,6,7,8-Tetrahydrofolate + 0.0030965 Thiamine diphosphate + 0.21107 L-threonine + 0.047202 L-tryptophan + 0.12068 L-tyrosine + 0.025011 Undecaprenyl diphosphate + 0.090832 UTP + 0.35223 L-valine + 0.0030965 Zinc → 0.025011 Peptidoglycan polymer (n-1 subunits) + 40 ADP + 0.0030965 apoprotein + Produced biomass + 0.0030965 Cobinamide + 0.0030965 5,6-Dimethylbenzimidazole + 40 H+ + 39.9969 phosphate + 0.4846 Diphosphate | cytosol | - | - | -

Genes: 742729.5.peg.1439, 742729.5.peg.1437, 742729.5.peg.1438, 742729.5.peg.1434, 742729.5.peg.1435, 742729.5.peg.1436, 742729.5.peg.1440, 742729.5.peg.1433, 742729.5.peg.96